One subsystem of AGORA2 Escherichia coli PA3, a genome-scale metabolic model of Escherichia coli PA3, version 2.01: 29 reactions and 28 genes.

1. acyl-CoA dehydrogenase (Isobutiryl-CoA), EC 1.3.8.1
   2 isobutyryl-CoA(4-) + O2 → 2 2-Methylprop-2-enoyl-CoA + 2 H2O  (cytosol)
   Genes: ECPA3_RS23285
   MetaNetX MNXR428

2. dihydroxy-acid dehydratase (2,3-dihydroxy-3-methylbutanoate), EC 4.2.1.9
   (R)-2,3-Dihydroxy-3-methylbutanoate → 3-methyl-2-oxobutanoate + H2O  (cytosol)
   Genes: 1005488.3.4611.peg
   MetaNetX MNXR68691

3. 3-methyl-2-oxobutanoate synthase, EC 2.3.3.13, 4.1.3.12
   3-Carboxy-3-hydroxy-4-methylpentanoate + CoA + H+ ⇌ 3-methyl-2-oxobutanoate + Acetyl-CoA + H2O  (cytosol)
   Genes: 1005488.3.161.peg
   MetaNetX MNXR3135

4. Valine Transaminase, EC 2.6.1.42, 2.6.1.6
   2-Oxoglutarate + L-valine ⇌ 3-methyl-2-oxobutanoate + L-glutamate  (cytosol)
   Genes: 1005488.3.4610_18.peg
   KEGG R01214; MetaNetX MNXR96230

5. Valine-pyruvate aminotransferase, reversible, EC 2.6.1.66
   Pyruvate + L-valine ⇌ 3-methyl-2-oxobutanoate + L-alanine  (cytosol)
   Genes: 1005488.3.4377.peg
   MetaNetX MNXR5342

6. Isoleucine Transaminase, EC 2.6.1.42
   2-Oxoglutarate + L-isoleucine ⇌ 3-methyl-2-oxopentanoate + L-glutamate  (cytosol)
   Genes: 1005488.3.4610_18.peg
   Rhea 24804; KEGG R02199; MetaNetX MNXR96228

7. 2-oxoisovalerate dehydrogenase (acylating; 3-methyl-2-oxopentanoate), EC 1.2.1.25
   3-methyl-2-oxopentanoate + CoA + NAD+ → 2-methylbutanoyl-CoA(4-) + CO2 + NADH  (cytosol)
   MetaNetX MNXR79602

8. (S)-2-methylbutanoyl-CoA:oxygen 2,3-oxidoreductase, EC 1.3.8.1
   2 2-methylbutanoyl-CoA(4-) + O2 → 2 2-methylcrotonoyl-CoA(4-) + 2 H2O  (cytosol)
   Genes: ECPA3_RS23285
   MetaNetX MNXR79601

9. Leucine Transaminase, EC 2.6.1.42, 2.6.1.6, 2.6.1.67
   2-Oxoglutarate + L-leucine ⇌ 4-methyl-2-oxopentanoate + L-glutamate  (cytosol)
   Genes: 1005488.3.4610_18.peg
   Rhea 18324; KEGG R01090; MetaNetX MNXR96229

10. 2-oxoisovalerate dehydrogenase (acylating; 4-methyl-2-oxopentaoate), EC 1.2.1.25
   4-methyl-2-oxopentanoate + CoA + NAD+ ⇌ CO2 + Isovaleryl-CoA + NADH  (cytosol)
   MetaNetX MNXR3955

11. 3 hydroxyisobutyrate dehydrogenase, EC 1.1.1.31
   3-hydroxy-2-methylpropanoate + NAD+ → 2-methyl-3-oxopropanoate + H+ + NADH  (cytosol)
   Genes: ECPA3_RS10495 or ECPA3_RS02870
   MetaNetX MNXR2960

12. (2R,3S)-3-methylmalate:NAD+ oxidoreductase
   D-erythro-3-Methylmalate + NAD+ → 2-Oxobutanoate + CO2 + NADH  (cytosol)
   Genes: 1005488.3.160.peg

13. (S)-2-Aceto-2-hydroxybutanoate pyruvate-lyase (carboxylating), EC 2.2.1.6
   2-Oxobutanoate + Hydroxy ethyl Thiamin diphosphate ⇌ (S)-2-Aceto-2-hydroxybutanoate + Thiamine diphosphate  (cytosol)
   Genes: 1005488.3.164_6.peg or 1005488.3.165_7.peg or 1005488.3.4521_7.peg or 1005488.3.4522_6.peg or 1005488.3.4608_6.peg or 1005488.3.4609_7.peg
   MetaNetX MNXR79679

14. (S)-2-Aceto-2-hydroxybutanoate isomerase, EC 1.1.1.86, 5.4.99.3
   (S)-2-Aceto-2-hydroxybutanoate ⇌ (R)-3-Hydroxy-3-methyl-2-oxopentanoate  (cytosol)
   Genes: ECPA3_RS03225
   MetaNetX MNXR76597

15. (R)-2,3-Dihydroxy-3-methylpentanoate:NADP+ oxidoreductase, EC 1.1.1.86
   (R)-2,3-Dihydroxy-3-methylpentanoate + NADP+ ⇌ (R)-3-Hydroxy-3-methyl-2-oxopentanoate + H+ + NADPH  (cytosol)
   Genes: ECPA3_RS03225
   MetaNetX MNXR83171

16. ketol-acid reductoisomerase (2-Acetolactate), EC 1.1.1.86
   (S)-2-Aceto-2-hydroxybutanoate + H+ + NADPH ⇌ (R)-2,3-Dihydroxy-3-methylpentanoate + NADP+  (cytosol)
   Genes: 1005488.3.4614.peg

17. Dihydroxy-acid dehydratase (2,3-dihydroxy-3-methylpentanoate), EC 4.2.1.9
   (R)-2,3-Dihydroxy-3-methylpentanoate → 3-methyl-2-oxopentanoate + H2O  (cytosol)
   Genes: 1005488.3.4611.peg
   MetaNetX MNXR79704

18. pyruvatethiamin diphosphate acetaldehydetransferase, EC 2.2.1.6
   H+ + Pyruvate + Thiamine diphosphate → CO2 + Hydroxy ethyl Thiamin diphosphate  (cytosol)
   Genes: ((ECPA3_RS03250 or ECPA3_RS24090 or ECPA3_RS03680) and (ECPA3_RS03675 or ECPA3_RS03255 or ECPA3_RS24095)) or ECPA3_RS23925
   MetaNetX MNXR73600

19. 2-Acetolactate pyruvate-lyase (carboxylating), EC 2.2.1.6
   (S)-2-Acetolactate + Thiamine diphosphate ⇌ Hydroxy ethyl Thiamin diphosphate + Pyruvate  (cytosol)
   Genes: 1005488.3.164_6.peg or 1005488.3.165_7.peg or 1005488.3.4521_7.peg or 1005488.3.4522_6.peg or 1005488.3.4608_6.peg or 1005488.3.4609_7.peg
   MetaNetX MNXR70454

20. Lipoamide synthase, EC 1.2.4.1
   S-Acetyldihydrolipoamide + Thiamine diphosphate → Hydroxy ethyl Thiamin diphosphate + lipoamide  (cytosol)
   Genes: ECPA3_RS23925
   MetaNetX MNXR79609

21. 3-isopropylmalate dehydrogenase (EC 1.1.1.85)
   3-Carboxy-2-hydroxy-4-methylpentanoate + NAD+ ⇌ 3-Carboxy-4-methyl-2-oxopentanoate + H+ + NADH  (cytosol)
   Genes: 1005488.3.160.peg
   MetaNetX MNXR3132

22. 2-Oxo-4-methyl-3-carboxypentanoate decarboxylation, EC 1.1.1.85
   3-Carboxy-4-methyl-2-oxopentanoate + H+ → 4-methyl-2-oxopentanoate + CO2  (cytosol)
   MetaNetX MNXR3962

23. 3-isopropylmalate dehydratase, EC 4.2.1.33
   3-Carboxy-2-hydroxy-4-methylpentanoate ⇌ 2-Isopropylmaleate + H2O  (cytosol)
   Genes: 1005488.3.158_16.peg or 1005488.3.159_15.peg
   MetaNetX MNXR3134

24. 2-isopropylmalate hydratase, EC 4.2.1.33
   2-Isopropylmaleate + H2O ⇌ 3-Carboxy-3-hydroxy-4-methylpentanoate  (cytosol)
   Genes: 1005488.3.158_16.peg or 1005488.3.159_15.peg
   MetaNetX MNXR3133

25. ketol-acid reductoisomerase (2,3-dihydroxy-3-methylbutanoate), EC 1.1.1.86
   (R)-2,3-Dihydroxy-3-methylbutanoate + NADP+ ⇌ (S)-2-Acetolactate + H+ + NADPH  (cytosol)
   Genes: 1005488.3.4614.peg
   MetaNetX MNXR69294

26. (S)-2-Acetolactate isomerase, EC 5.4.99.3, 1.1.1.86
   (S)-2-Acetolactate ⇌ 2-Oxo-3-hydroxyisovalerate  (cytosol)
   Genes: 1005488.3.4614.peg
   MetaNetX MNXR74397

27. ketol-acid reductoisomerase (2,3-dihydroxy-3-methylbutanoate), EC 1.1.1.86
   (R)-2,3-Dihydroxy-3-methylbutanoate + NADP+ ⇌ 2-Oxo-3-hydroxyisovalerate + H+ + NADPH  (cytosol)
   Genes: 1005488.3.4614.peg
   MetaNetX MNXR74267

28. 2-Methylacetyl-CoA thiolase, EC 2.3.1.16
   2-methylacetoacetyl-CoA(4-) + CoA → Acetyl-CoA + Propanoyl-CoA  (cytosol)
   Genes: ECPA3_RS02875 or ECPA3_RS10490
   MetaNetX MNXR342

29. Methylmalonyl Coenzyme A Decarboxylase, EC 4.1.1.9
   H+ + (S)-methylmalonyl-CoA(5-) → CO2 + Propanoyl-CoA  (cytosol)
   Genes: ECPA3_RS07530
   MetaNetX MNXR74464

Subsystem: Valine, leucine, and isoleucine metabolism